Pathway: Fatty acid degradation - Chryseobacterium sp. JV274
KEGG pathway chrj00071
Organism: Chryseobacterium sp. JV274 (Prokaryotes > Bacteria > Bacteroidota > Chryseobacterium)
Derived from the reference map by orthology, which does not show that the pathway is active here.
Class: Metabolism > Lipid metabolism

Reactions:
  (S)-3-Hydroxyhexadecanoyl-CoA <=> 3-Oxopalmitoyl-CoA. (S)-3-Hydroxyhexadecanoyl-CoA + NAD+ <=> 3-Oxopalmitoyl-CoA + NADH + H+ (R04737, EC 1.1.1.35). Catalysed by 3-hydroxyacyl-CoA dehydrogenase: fadN (CHRYMOREF3P_0267).
  3-Oxopalmitoyl-CoA <=> Tetradecanoyl-CoA + Acetyl-CoA. Tetradecanoyl-CoA + Acetyl-CoA <=> CoA + 3-Oxopalmitoyl-CoA (R03991, EC 2.3.1.16). Catalysed by acetyl-CoA acyltransferase: fadA (CHRYMOREF3P_0265).
  (S)-3-Hydroxytetradecanoyl-CoA <=> 3-Oxotetradecanoyl-CoA. (S)-3-Hydroxytetradecanoyl-CoA + NAD+ <=> 3-Oxotetradecanoyl-CoA + NADH (R04739, EC 1.1.1.35). Catalysed by 3-hydroxyacyl-CoA dehydrogenase: fadN.
  3-Oxotetradecanoyl-CoA <=> Lauroyl-CoA + Acetyl-CoA. Lauroyl-CoA + Acetyl-CoA <=> CoA + 3-Oxotetradecanoyl-CoA (R03858, EC 2.3.1.16). Catalysed by acetyl-CoA acyltransferase: fadA.
  (S)-3-Hydroxydodecanoyl-CoA <=> 3-Oxododecanoyl-CoA. (S)-3-Hydroxydodecanoyl-CoA + NAD+ <=> 3-Oxododecanoyl-CoA + NADH + H+ (R04741, EC 1.1.1.35). Catalysed by 3-hydroxyacyl-CoA dehydrogenase: fadN.
  3-Oxododecanoyl-CoA <=> Decanoyl-CoA + Acetyl-CoA. Decanoyl-CoA + Acetyl-CoA <=> CoA + 3-Oxododecanoyl-CoA (R04742, EC 2.3.1.16). Catalysed by acetyl-CoA acyltransferase: fadA.
  (S)-Hydroxydecanoyl-CoA <=> 3-Oxodecanoyl-CoA. (S)-Hydroxydecanoyl-CoA + NAD+ <=> 3-Oxodecanoyl-CoA + NADH + H+ (R04743, EC 1.1.1.35). Catalysed by 3-hydroxyacyl-CoA dehydrogenase: fadN.
  3-Oxodecanoyl-CoA <=> Octanoyl-CoA + Acetyl-CoA. Octanoyl-CoA + Acetyl-CoA <=> CoA + 3-Oxodecanoyl-CoA (R03778, EC 2.3.1.16). Catalysed by acetyl-CoA acyltransferase: fadA.
  (S)-3-Hydroxyoctanoyl-CoA <=> 3-Oxooctanoyl-CoA. (S)-3-Hydroxyoctanoyl-CoA + NAD+ <=> 3-Oxooctanoyl-CoA + NADH + H+ (R04745, EC 1.1.1.35). Catalysed by 3-hydroxyacyl-CoA dehydrogenase: fadN.
  3-Oxooctanoyl-CoA <=> Hexanoyl-CoA + Acetyl-CoA. Hexanoyl-CoA + Acetyl-CoA <=> CoA + 3-Oxooctanoyl-CoA (R04747, EC 2.3.1.16). Catalysed by acetyl-CoA acyltransferase: fadA.
  (S)-Hydroxyhexanoyl-CoA <=> 3-Oxohexanoyl-CoA. (S)-Hydroxyhexanoyl-CoA + NAD+ <=> 3-Oxohexanoyl-CoA + NADH + H+ (R04748, EC 1.1.1.35). Catalysed by 3-hydroxyacyl-CoA dehydrogenase: fadN.
  3-Oxohexanoyl-CoA <=> Butanoyl-CoA + Acetyl-CoA. Acetyl-CoA + Butanoyl-CoA <=> CoA + 3-Oxohexanoyl-CoA (R01177, EC 2.3.1.16, 2.3.1.9). Catalysed by acetyl-CoA C-acetyltransferase: phaA (CHRYMOREF3P_0060), phaA (CHRYMOREF3P_0697), CHRYMOREF3P_3116; acetyl-CoA acyltransferase: fadA.
  (S)-3-Hydroxybutanoyl-CoA <=> Acetoacetyl-CoA. (S)-3-Hydroxybutanoyl-CoA + NAD+ <=> Acetoacetyl-CoA + NADH + H+ (R01975, EC 1.1.1.35). Catalysed by 3-hydroxyacyl-CoA dehydrogenase: fadN.
  Acetoacetyl-CoA <=> Acetyl-CoA. 2 Acetyl-CoA <=> CoA + Acetoacetyl-CoA (R00238, EC 2.3.1.16, 2.3.1.9). Catalysed by acetyl-CoA C-acetyltransferase: phaA, CHRYMOREF3P_3116; acetyl-CoA acyltransferase: fadA.
  Hexadecanoic acid <=> Palmitoyl-CoA. ATP + Hexadecanoic acid + CoA <=> AMP + Palmitoyl-CoA + Diphosphate (R01280, EC 6.2.1.3). Catalysed by long-chain-fatty-acid---CoA ligase: CHRYMOREF3P_1618, CHRYMOREF3P_4390.
  Glutaryl-CoA => Crotonoyl-CoA. Glutaryl-CoA + FAD <=> FADH2 + Crotonoyl-CoA + CO2 (R02487, EC 1.3.8.6). Catalysed by glutaryl-CoA dehydrogenase: CHRYMOREF3P_2649, CHRYMOREF3P_4923.
  Primary alcohol <=> Aldehyde. Primary alcohol + NAD+ <=> Aldehyde + NADH + H+ (R00623, EC 1.1.1.1). Catalysed by alcohol dehydrogenase, propanol-preferring: adhA (CHRYMOREF3P_1713).
  Aldehyde <=> Fatty acid. Aldehyde + NAD+ + H2O <=> Fatty acid + NADH + H+ (R00631, EC 1.2.1.3). Catalysed by aldehyde dehydrogenase (NAD+): aldH (CHRYMOREF3P_0745), mdlD (CHRYMOREF3P_1489), ald (CHRYMOREF3P_4856).

Modules complete in this genome:
  beta-Oxidation, acyl-CoA synthesis (M00086)
